# Fatty acid degradation - Gordonia sp. JH63
KEGG pathway goj00071
Organism: Gordonia sp. JH63 (Prokaryotes > Bacteria > Actinomycetota > Gordonia)
Genes are placed on KEGG's reference pathway by orthology. The organism may not use every step.
Class: Metabolism > Lipid metabolism

beta-Oxidation (module M00087, complete in this genome):
1) Palmitoyl-CoA => trans-Hexadec-2-enoyl-CoA. Palmitoyl-CoA + FAD <=> trans-Hexadec-2-enoyl-CoA + FADH2 (R01279, EC 1.3.3.6, 1.3.8.7, 1.3.8.8). Catalysed by acyl-CoA oxidase: GR168_04745; acyl-CoA dehydrogenase: GR168_04185, GR168_05890, GR168_16655, GR168_18040, GR168_21210, GR168_21655, GR168_22730; long-chain-acyl-CoA dehydrogenase: GR168_02320, GR168_06995, GR168_13895.
2) trans-Hexadec-2-enoyl-CoA <=> (S)-3-Hydroxyhexadecanoyl-CoA. (S)-3-Hydroxyhexadecanoyl-CoA <=> trans-Hexadec-2-enoyl-CoA + H2O (R04738, EC 4.2.1.17). Catalysed by enoyl-CoA hydratase: GR168_04195, GR168_15775, GR168_19770; 3-hydroxyacyl-CoA dehydrogenase / enoyl-CoA hydratase / 3-hydroxybutyryl-CoA epimerase: GR168_21110.
3) (S)-3-Hydroxyhexadecanoyl-CoA <=> 3-Oxopalmitoyl-CoA. (S)-3-Hydroxyhexadecanoyl-CoA + NAD+ <=> 3-Oxopalmitoyl-CoA + NADH + H+ (R04737, EC 1.1.1.35). Catalysed by 3-hydroxyacyl-CoA dehydrogenase / enoyl-CoA hydratase / 3-hydroxybutyryl-CoA epimerase: GR168_21110.
4) 3-Oxopalmitoyl-CoA <=> Tetradecanoyl-CoA + Acetyl-CoA. Tetradecanoyl-CoA + Acetyl-CoA <=> CoA + 3-Oxopalmitoyl-CoA (R03991, EC 2.3.1.16). Catalysed by acetyl-CoA acyltransferase: GR168_02330, GR168_07010, GR168_12960, GR168_18710, GR168_18810.
5) Tetradecanoyl-CoA => trans-Tetradec-2-enoyl-CoA. Tetradecanoyl-CoA + FAD <=> trans-Tetradec-2-enoyl-CoA + FADH2 (R03990, EC 1.3.3.6, 1.3.8.7, 1.3.8.8). Catalysed by acyl-CoA oxidase: GR168_04745; acyl-CoA dehydrogenase: GR168_04185, GR168_05890, GR168_16655, GR168_18040, GR168_21210, GR168_21655, GR168_22730; long-chain-acyl-CoA dehydrogenase: GR168_02320, GR168_06995, GR168_13895.
6) trans-Tetradec-2-enoyl-CoA <=> (S)-3-Hydroxytetradecanoyl-CoA. (S)-3-Hydroxytetradecanoyl-CoA <=> trans-Tetradec-2-enoyl-CoA + H2O (R04740, EC 4.2.1.17). Catalysed by enoyl-CoA hydratase: GR168_04195, GR168_15775, GR168_19770; 3-hydroxyacyl-CoA dehydrogenase / enoyl-CoA hydratase / 3-hydroxybutyryl-CoA epimerase: GR168_21110.
7) (S)-3-Hydroxytetradecanoyl-CoA <=> 3-Oxotetradecanoyl-CoA. (S)-3-Hydroxytetradecanoyl-CoA + NAD+ <=> 3-Oxotetradecanoyl-CoA + NADH (R04739, EC 1.1.1.35). Catalysed by 3-hydroxyacyl-CoA dehydrogenase / enoyl-CoA hydratase / 3-hydroxybutyryl-CoA epimerase: GR168_21110.
8) 3-Oxotetradecanoyl-CoA <=> Lauroyl-CoA + Acetyl-CoA. Lauroyl-CoA + Acetyl-CoA <=> CoA + 3-Oxotetradecanoyl-CoA (R03858, EC 2.3.1.16). Catalysed by acetyl-CoA acyltransferase: GR168_02330, GR168_07010, GR168_12960, GR168_18710, GR168_18810.
9) Lauroyl-CoA => 2-trans-Dodecenoyl-CoA. Lauroyl-CoA + FAD <=> 2-trans-Dodecenoyl-CoA + FADH2 (R03857, EC 1.3.3.6, 1.3.8.7, 1.3.8.8). Catalysed by acyl-CoA oxidase: GR168_04745; acyl-CoA dehydrogenase: GR168_04185, GR168_05890, GR168_16655, GR168_18040, GR168_21210, GR168_21655, GR168_22730; long-chain-acyl-CoA dehydrogenase: GR168_02320, GR168_06995, GR168_13895.
10) 2-trans-Dodecenoyl-CoA <=> (S)-3-Hydroxydodecanoyl-CoA. (S)-3-Hydroxydodecanoyl-CoA <=> 2-trans-Dodecenoyl-CoA + H2O (R04170, EC 4.2.1.17). Catalysed by enoyl-CoA hydratase: GR168_04195, GR168_15775, GR168_19770; 3-hydroxyacyl-CoA dehydrogenase / enoyl-CoA hydratase / 3-hydroxybutyryl-CoA epimerase: GR168_21110.
11) (S)-3-Hydroxydodecanoyl-CoA <=> 3-Oxododecanoyl-CoA. (S)-3-Hydroxydodecanoyl-CoA + NAD+ <=> 3-Oxododecanoyl-CoA + NADH + H+ (R04741, EC 1.1.1.35). Catalysed by 3-hydroxyacyl-CoA dehydrogenase / enoyl-CoA hydratase / 3-hydroxybutyryl-CoA epimerase: GR168_21110.
12) 3-Oxododecanoyl-CoA <=> Decanoyl-CoA + Acetyl-CoA. Decanoyl-CoA + Acetyl-CoA <=> CoA + 3-Oxododecanoyl-CoA (R04742, EC 2.3.1.16). Catalysed by acetyl-CoA acyltransferase: GR168_02330, GR168_07010, GR168_12960, GR168_18710, GR168_18810.
13) Decanoyl-CoA => trans-Dec-2-enoyl-CoA. Decanoyl-CoA + FAD <=> trans-Dec-2-enoyl-CoA + FADH2 (R04754, EC 1.3.3.6, 1.3.8.7, 1.3.8.8). Catalysed by acyl-CoA oxidase: GR168_04745; acyl-CoA dehydrogenase: GR168_04185, GR168_05890, GR168_16655, GR168_18040, GR168_21210, GR168_21655, GR168_22730; long-chain-acyl-CoA dehydrogenase: GR168_02320, GR168_06995, GR168_13895.
14) trans-Dec-2-enoyl-CoA <=> (S)-Hydroxydecanoyl-CoA. (S)-Hydroxydecanoyl-CoA <=> trans-Dec-2-enoyl-CoA + H2O (R04744, EC 4.2.1.17). Catalysed by enoyl-CoA hydratase: GR168_04195, GR168_15775, GR168_19770; 3-hydroxyacyl-CoA dehydrogenase / enoyl-CoA hydratase / 3-hydroxybutyryl-CoA epimerase: GR168_21110.
15) (S)-Hydroxydecanoyl-CoA <=> 3-Oxodecanoyl-CoA. Reaction R04743. No gene is listed for this step.
16) 3-Oxodecanoyl-CoA <=> Octanoyl-CoA + Acetyl-CoA. Octanoyl-CoA + Acetyl-CoA <=> CoA + 3-Oxodecanoyl-CoA (R03778, EC 2.3.1.16). Catalysed by acetyl-CoA acyltransferase: GR168_02330, GR168_07010, GR168_12960, GR168_18710, GR168_18810.
17) Octanoyl-CoA => trans-Oct-2-enoyl-CoA. Octanoyl-CoA + FAD <=> trans-Oct-2-enoyl-CoA + FADH2 (R03777, EC 1.3.3.6, 1.3.8.7, 1.3.8.8). Catalysed by acyl-CoA oxidase: GR168_04745; acyl-CoA dehydrogenase: GR168_04185, GR168_05890, GR168_16655, GR168_18040, GR168_21210, GR168_21655, GR168_22730; long-chain-acyl-CoA dehydrogenase: GR168_02320, GR168_06995, GR168_13895.
18) trans-Oct-2-enoyl-CoA <=> (S)-3-Hydroxyoctanoyl-CoA. (S)-3-Hydroxyoctanoyl-CoA <=> trans-Oct-2-enoyl-CoA + H2O (R04746, EC 4.2.1.17). Catalysed by enoyl-CoA hydratase: GR168_04195, GR168_15775, GR168_19770; 3-hydroxyacyl-CoA dehydrogenase / enoyl-CoA hydratase / 3-hydroxybutyryl-CoA epimerase: GR168_21110.
19) (S)-3-Hydroxyoctanoyl-CoA <=> 3-Oxooctanoyl-CoA. (S)-3-Hydroxyoctanoyl-CoA + NAD+ <=> 3-Oxooctanoyl-CoA + NADH + H+ (R04745, EC 1.1.1.35). Catalysed by 3-hydroxyacyl-CoA dehydrogenase / enoyl-CoA hydratase / 3-hydroxybutyryl-CoA epimerase: GR168_21110.
20) 3-Oxooctanoyl-CoA <=> Hexanoyl-CoA + Acetyl-CoA. Hexanoyl-CoA + Acetyl-CoA <=> CoA + 3-Oxooctanoyl-CoA (R04747, EC 2.3.1.16). Catalysed by acetyl-CoA acyltransferase: GR168_02330, GR168_07010, GR168_12960, GR168_18710, GR168_18810.
21) Hexanoyl-CoA => trans-Hex-2-enoyl-CoA. Hexanoyl-CoA + FAD <=> trans-Hex-2-enoyl-CoA + FADH2 (R04751, EC 1.3.3.6, 1.3.8.7, 1.3.8.8). Catalysed by acyl-CoA oxidase: GR168_04745; acyl-CoA dehydrogenase: GR168_04185, GR168_05890, GR168_16655, GR168_18040, GR168_21210, GR168_21655, GR168_22730; long-chain-acyl-CoA dehydrogenase: GR168_02320, GR168_06995, GR168_13895.
22) trans-Hex-2-enoyl-CoA <=> (S)-Hydroxyhexanoyl-CoA. (S)-Hydroxyhexanoyl-CoA <=> trans-Hex-2-enoyl-CoA + H2O (R04749, EC 4.2.1.17). Catalysed by enoyl-CoA hydratase: GR168_04195, GR168_15775, GR168_19770; 3-hydroxyacyl-CoA dehydrogenase / enoyl-CoA hydratase / 3-hydroxybutyryl-CoA epimerase: GR168_21110.
23) (S)-Hydroxyhexanoyl-CoA <=> 3-Oxohexanoyl-CoA. (S)-Hydroxyhexanoyl-CoA + NAD+ <=> 3-Oxohexanoyl-CoA + NADH + H+ (R04748, EC 1.1.1.35). Catalysed by 3-hydroxyacyl-CoA dehydrogenase / enoyl-CoA hydratase / 3-hydroxybutyryl-CoA epimerase: GR168_21110.
24) 3-Oxohexanoyl-CoA <=> Butanoyl-CoA + Acetyl-CoA. Acetyl-CoA + Butanoyl-CoA <=> CoA + 3-Oxohexanoyl-CoA (R01177, EC 2.3.1.16, 2.3.1.9). Catalysed by acetyl-CoA C-acetyltransferase: GR168_07035, GR168_07560, GR168_09175, GR168_16140, GR168_18680, GR168_19760, GR168_20835, GR168_21115; acetyl-CoA acyltransferase: GR168_02330, GR168_07010, GR168_12960, GR168_18710, GR168_18810.
25) Butanoyl-CoA => Crotonoyl-CoA. Butanoyl-CoA + FAD <=> FADH2 + Crotonoyl-CoA (R01175, EC 1.3.3.6, 1.3.8.7). Catalysed by acyl-CoA oxidase: GR168_04745; acyl-CoA dehydrogenase: GR168_04185, GR168_05890, GR168_16655, GR168_18040, GR168_21210, GR168_21655, GR168_22730.
26) Crotonoyl-CoA <=> (S)-3-Hydroxybutanoyl-CoA. (S)-3-Hydroxybutanoyl-CoA <=> Crotonoyl-CoA + H2O (R03026, EC 4.2.1.17). Catalysed by enoyl-CoA hydratase: GR168_04195, GR168_15775, GR168_19770; 3-hydroxyacyl-CoA dehydrogenase / enoyl-CoA hydratase / 3-hydroxybutyryl-CoA epimerase: GR168_21110.
27) (S)-3-Hydroxybutanoyl-CoA <=> Acetoacetyl-CoA. (S)-3-Hydroxybutanoyl-CoA + NAD+ <=> Acetoacetyl-CoA + NADH + H+ (R01975, EC 1.1.1.35). Catalysed by 3-hydroxyacyl-CoA dehydrogenase / enoyl-CoA hydratase / 3-hydroxybutyryl-CoA epimerase: GR168_21110.
28) Acetoacetyl-CoA <=> Acetyl-CoA. 2 Acetyl-CoA <=> CoA + Acetoacetyl-CoA (R00238, EC 2.3.1.16, 2.3.1.9). Catalysed by acetyl-CoA C-acetyltransferase: GR168_07035, GR168_07560, GR168_09175, GR168_16140, GR168_18680, GR168_19760, GR168_20835, GR168_21115; acetyl-CoA acyltransferase: GR168_02330, GR168_07010, GR168_12960, GR168_18710, GR168_18810.

Further reactions:
  Hexadecanoic acid <=> Palmitoyl-CoA. ATP + Hexadecanoic acid + CoA <=> AMP + Palmitoyl-CoA + Diphosphate (R01280, EC 6.2.1.3). Catalysed by long-chain-fatty-acid---CoA ligase: GR168_07020, GR168_09345, GR168_14630.
  (S)-3-Hydroxybutanoyl-CoA <=> (R)-3-Hydroxybutanoyl-CoA (R03276, EC 5.1.2.3). Catalysed by 3-hydroxyacyl-CoA dehydrogenase / enoyl-CoA hydratase / 3-hydroxybutyryl-CoA epimerase: GR168_21110.
  Acyl-carrier protein + Long-chain fatty acid <=> Long-chain acyl-[acyl-carrier protein]. ATP + Long-chain fatty acid + Acyl-carrier protein <=> AMP + Diphosphate + Long-chain acyl-[acyl-carrier protein] (R01406, EC 6.2.1.20). Catalysed by long-chain-fatty-acid--[acyl-carrier-protein] ligase: mbtM (GR168_03080).
  Glutaryl-CoA => Crotonoyl-CoA. Glutaryl-CoA + FAD <=> FADH2 + Crotonoyl-CoA + CO2 (R02487, EC 1.3.8.6). Catalysed by glutaryl-CoA dehydrogenase: GR168_19915.
  Primary alcohol <=> Aldehyde. Primary alcohol + NAD+ <=> Aldehyde + NADH + H+ (R00623, EC 1.1.1.1). Catalysed by S-(hydroxymethyl)glutathione dehydrogenase / alcohol dehydrogenase: GR168_15065; alcohol dehydrogenase, propanol-preferring: GR168_12470.
  Aldehyde <=> Fatty acid. Aldehyde + NAD+ + H2O <=> Fatty acid + NADH + H+ (R00631, EC 1.2.1.3). Catalysed by aldehyde dehydrogenase (NAD+): GR168_04440, GR168_07450, GR168_18125.
  Fatty acid => omega-Hydroxy fatty acid. Fatty acid + Oxygen + 2 Reduced rubredoxin + 2 H+ <=> omega-Hydroxy fatty acid + 2 Oxidized rubredoxin + H2O (R01347, EC 1.14.15.3). Catalysed by alkane 1-monooxygenase: GR168_14030.
  Oxidized rubredoxin => Reduced rubredoxin. 2 Reduced rubredoxin + NAD+ + H+ <=> 2 Oxidized rubredoxin + NADH (R02000, EC 1.18.1.3). Catalysed by 3-phenylpropionate/trans-cinnamate dioxygenase ferredoxin reductase component: GR168_00590, GR168_14045.
  Reduced rubredoxin + Alkane => Primary alcohol + Oxidized rubredoxin. Alkane + 2 Reduced rubredoxin + Oxygen + 2 H+ <=> 2 Oxidized rubredoxin + Primary alcohol + H2O (R02281, EC 1.14.15.3). Catalysed by alkane 1-monooxygenase: GR168_14030.

Modules complete in this genome:
  beta-Oxidation, acyl-CoA synthesis (M00086)
  beta-Oxidation (M00087)
